Urea cycle in Shigella flexneri 2a strain BS1025
Subsystem of AGORA2 Shigella flexneri 2a strain BS1025, a genome-scale metabolic model of Shigella flexneri 2a strain BS1025, version 2.01. It holds 7 reactions and 6 genes.

1. N-acetylglutamate synthase (ACGS), EC 2.3.1.1
   Acetyl-CoA + L-glutamate -> N-acetyl-L-glutamate(2-) + Coenzyme A + proton  (cytosol)
   Genes: ABY54_RS14985

2. Acetylornithine deacetylase, reversible (ACODAr), EC 3.5.1.14, 3.5.1.16
   N(2)-acetyl-L-ornithine + Water <-> Acetate + Ornithine  (cytosol)
   Genes: ABY54_RS04430

3. ornithine carbamoyltransferase (OCBT), EC 2.1.3.3
   Carbamoyl phosphate + Ornithine <-> L-citrulline + proton + hydrogenphosphate  (cytosol)
   Genes: ABY54_RS16685

4. Ornithine Decarboxylase (ORNDC), EC 4.1.1.17
   proton + Ornithine -> Carbon dioxide + Putrescine  (cytosol)
   Genes: ABY54_RS18935

5. Spermidine Synthase (SPMS), EC 2.5.1.16
   S-Adenosylmethioninamine + Putrescine -> 5-Methylthioadenosine + proton + Spermidine  (cytosol)
   Genes: ABY54_RS00480

6. N-acetyl-g-glutamyl-phosphate reductase (AGPR), EC 1.2.1.38
   2-acetamido-5-oxopentanoate + Nicotinamide adenine dinucleotide phosphate + hydrogenphosphate <-> N-acetyl-L-gamma-glutamyl phosphate(3-) + proton + Nicotinamide adenine dinucleotide phosphate - reduced  (cytosol)
   Genes: ABY54_RS04435

7. L-Glutamate 5-Semialdehyde Dehydratase (Spontaneous) (G5SADs)
   L-Glutamate 5-semialdehyde -> 1-Pyrroline-5-carboxylate + Water + proton  (cytosol)

Genes: ABY54_RS14985, ABY54_RS04430, ABY54_RS04435, ABY54_RS16685, ABY54_RS18935, ABY54_RS00480